A KEGG organism pathway
Organism: Brucella suis ZW043 (Prokaryotes > Bacteria > Alphaproteobacteria > Brucella)
Projected from a reference pathway through KEGG orthologs, so not all of it need apply to this organism.

## Reactions
- 1-Acyl-sn-glycerol 3-phosphate => Phosphatidate. Phosphatidate + CoA <=> 1-Acyl-sn-glycerol 3-phosphate + Acyl-CoA (R02241, EC 2.3.1.51). Catalysed by 1-acyl-sn-glycerol-3-phosphate acyltransferase: IY71_09785.
- Glycerol => sn-Glycerol 3-phosphate. ATP + Glycerol <=> ADP + sn-Glycerol 3-phosphate (R00847, EC 2.7.1.30). Catalysed by glycerol kinase: IY71_13300.
- Acyl phosphate + sn-Glycerol 3-phosphate => 1-Acyl-sn-glycerol 3-phosphate. Acyl phosphate + sn-Glycerol 3-phosphate <=> 1-Acyl-sn-glycerol 3-phosphate + Orthophosphate (R12241, EC 2.3.1.275). Catalysed by acyl phosphate:glycerol-3-phosphate acyltransferase: IY71_00590, IY71_14080.
- 1,2-Diacyl-sn-glycerol => Phosphatidate. ATP + 1,2-Diacyl-sn-glycerol <=> ADP + Phosphatidate (R02240, EC 2.7.1.107). Catalysed by diacylglycerol kinase (ATP): IY71_05035.
- Glycerone => Glycerone phosphate. Phosphoenolpyruvate + Glycerone <=> Pyruvate + Glycerone phosphate (R01012, EC 2.7.1.121). Catalysed by phosphoenolpyruvate---glycerone phosphotransferase subunit DhaK: IY71_08030, IY71_08045; phosphoenolpyruvate---glycerone phosphotransferase subunit DhaL: IY71_08025, IY71_08040.
- D-Glyceraldehyde <=> D-Glycerate. D-Glyceraldehyde + NAD+ + H2O <=> D-Glycerate + NADH + H+ (R01752, EC 1.2.1.3). Catalysed by aldehyde dehydrogenase (NAD+): IY71_14405, IY71_16070.
- D-Glycerate => 2-Phospho-D-glycerate. D-Glycerate + ATP <=> 2-Phospho-D-glycerate + ADP (R08572, EC 2.7.1.165). Catalysed by glycerate 2-kinase: IY71_01865.
- Acyl-[acyl-carrier protein] => Acyl phosphate. Acyl-[acyl-carrier protein] + Orthophosphate <=> Acyl phosphate + Acyl-carrier protein (R12240, EC 2.3.1.274). Catalysed by phosphate acyltransferase: IY71_03880.

The pathway described above: Glycerolipid metabolism - Brucella suis ZW043
KEGG pathway bsw00561
Class: Metabolism > Lipid metabolism
